protein (wtscott31/megasphaera-mjr8396c-gem): L-phenylalanine biosynthesis I
Organism: Bifidobacterium adolescentis
11 reactions and 2 genes.

- 2-Oxoglutarate + L-Aspartate ⇌ L-Glutamate + Oxaloacetate in the cytosol. L-Aspartate:2-oxoglutarate aminotransferase (EC 2.6.1.1, 2.6.1.57, 2.6.1.27), encoded by WP_038443973.1 or WP_173401851.1.
- 2-Oxoglutarate + L-Tryptophan ⇌ L-Glutamate + Indolepyruvate in the cytosol. L-Tryptophan:2-oxoglutarate aminotransferase (EC 2.6.1.1, 2.6.1.57, 2.6.1.27), encoded by WP_038443973.1 or WP_173401851.1.
- 2-Oxoglutarate + L-Phenylalanine ⇌ L-Glutamate + Phenylpyruvate in the cytosol. L-Phenylalanine:2-oxoglutarate aminotransferase (EC 2.6.1.1, 2.6.1.57, 2.6.1.27), encoded by WP_038443973.1 or WP_173401851.1.
- 2-Oxoglutarate + L-Tyrosine ⇌ L-Glutamate + p-hydroxyphenylpyruvate in the cytosol. L-Tyrosine:2-oxoglutarate aminotransferase (EC 2.6.1.1, 2.6.1.57, 2.6.1.27), encoded by WP_038443973.1 or WP_173401851.1.
- 2-Oxoglutarate + L-Cysteine ⇌ L-Glutamate + Mercaptopyruvate in the cytosol. L-Cysteine:2-oxoglutarate aminotransferase (EC 2.6.1.1, 2.6.1.57, 2.6.1.27), encoded by WP_038443973.1 or WP_173401851.1.
- 2-Oxoglutarate + L-Cysteate ⇌ L-Glutamate + 3-Sulfopyruvate in the cytosol. L-Cysteate:2-oxoglutarate aminotransferase (EC 2.6.1.1, 2.6.1.57, 2.6.1.27), encoded by WP_038443973.1 or WP_173401851.1.
- 2-Oxoglutarate + 3-Sulfinoalanine ⇌ L-Glutamate + 3-Sulfinopyruvate in the cytosol. 3-Sulfino-L-alanine:2-oxoglutarate aminotransferase (EC 2.6.1.1, 2.6.1.57, 2.6.1.27), encoded by WP_038443973.1 or WP_173401851.1.
- 2-Oxoglutarate + 5-Hydroxy-L-tryptophan ⇌ L-Glutamate + 5-Hydroxyindolepyruvate in the cytosol. 5-Hydroxy-L-tryptophan:2-oxoglutarate aminotransferase (EC 2.6.1.1, 2.6.1.57, 2.6.1.27), encoded by WP_038443973.1 or WP_173401851.1.
- L-Glutamate + 4-methylthio 2-oxobutyrate ⇌ 2-Oxoglutarate + L-Methionine in the cytosol. 2-keto-4-methylthiobutyrate transamination (EC 2.6.1.1, 2.6.1.57, 2.6.1.27), encoded by WP_038443973.1 or WP_173401851.1.
- 2-Oxoglutarate + (2S,4R)-2-amino-4-hydroxypentanedioate ⇌ L-Glutamate + (2R)-2-hydroxy-4-oxopentanedioate in the cytosol. L-erythro-4-Hydroxyglutamate:2-oxoglutarate aminotransferase (EC 2.6.1.1, 2.6.1.57, 2.6.1.27), encoded by WP_038443973.1 or WP_173401851.1.
- Oxaloacetate + Pretyrosine ⇌ L-Aspartate + Prephenate in the cytosol. L-arogenate:2-oxoglutarate aminotransferase (EC 2.6.1.1, 2.6.1.57, 2.6.1.27), encoded by WP_038443973.1 or WP_173401851.1.